Squalene and cholesterol synthesis in an organism or community that the file does not name
Subsystem of Skeletal Muscle ['T1(81446)'] (ACabbia/tissueModels-distance), a genome-scale metabolic model of an organism or community that the file does not name. It holds 4 reactions and 4 genes.
The model file names no subsystems; reactions are grouped by the subsystem or pathway that their identifiers have in BiGG, VMH, KEGG or MetaCyc, so a group may be only a fragment of its pathway.

reaction | equation | compartment | EC | gene rule | PMID
Desmosterol reductase | desmosterol + H+ + NADPH(4-) → cholesterol + NADP(3-) | endoplasmic reticulum | - | HGNC:2859 | -
mevalonate kinase (atp) cytosol | ATP(4-) + (R)-mevalonate → (R)-5-phosphonatomevalonate(3-) + ADP(3-) + H+ | cytoplasm | - | HGNC:7530 | -
phosphomevalonate kinase, cytosol | (R)-5-phosphonatomevalonate(3-) + ATP(4-) → (R)-5-diphosphomevalonic acid + ADP(3-) | cytoplasm | - | HGNC:9141 | -
diphosphomevalonate decarboxylase, cytosol | (R)-5-diphosphomevalonic acid + ATP(4-) → ADP(3-) + CO2 + isopentenyl diphosphate(3-) + phosphate | cytoplasm | - | HGNC:7529 | -